Folate Metabolism in an organism or community that the file does not name
Subsystem of NT5004 (franciscozorrilla/melanie_screen_GEMs), a genome-scale metabolic model of an organism or community that the file does not name. It holds 18 reactions and 18 genes.
The model file names no subsystems; reactions are grouped by the subsystem or pathway that their identifiers have in BiGG, VMH, KEGG or MetaCyc, so a group may be only a fragment of its pathway.

1. Alkaline phosphatase  Dihydroneopterin, EC 3.1.3.1
   2-Amino-4-hydroxy-6-(erythro-1,2,3-trihydroxypropyl)dihydropteridine triphosphate + 3 H2O => Dihydroneopterin + 2 H+ + 3 Phosphate  (cytosol)
   Genes: NZ_CP040530_1_1595

2. Formimidoyltransferase cyclodeaminase reversible, EC 4.3.1.4
   2 H+ + 5forthf c => 5,10-Methenyltetrahydrofolate + Ammonium  (cytosol)

3. Methenyltetrahydrofolate cyclohydrolase, EC 3.5.4.9
   H2O + 5,10-Methenyltetrahydrofolate <=> 10-Formyltetrahydrofolate + H+  (cytosol)
   Genes: NZ_CP040530_1_3455 or NZ_CP040530_1_4344 or NZ_CP040530_1_547

4. Formyltetrahydrofolate deformylase, EC 3.5.1.10
   10-Formyltetrahydrofolate + H2O => Formate + H+ + 5,6,7,8-Tetrahydrofolate  (cytosol)
   Genes: NZ_CP040530_1_4114

5. Formate-tetrahydrofolate ligase, EC 6.3.4.3
   ATP + Formate + 5,6,7,8-Tetrahydrofolate => 10-Formyltetrahydrofolate + ADP + Phosphate  (cytosol)
   Genes: NZ_CP040530_1_3455 or NZ_CP040530_1_4344

6. Formimidoyltransferase cyclodeaminase, EC 4.3.1.4
   L-Glutamate + 5forthf c <=> H+ + 5,6,7,8-Tetrahydrofolate + N-Formimidoyl-L-glutamate  (cytosol)
   Genes: NZ_CP040530_1_549

7. Glycine Cleavage System, EC 2.1.2.10
   Glycine + NAD+ + 5,6,7,8-Tetrahydrofolate => CO2 + 5,10-Methylenetetrahydrofolate + NADH + Ammonium  (cytosol)
   Genes: NZ_CP040530_1_375 or (NZ_CP040530_1_1065 and NZ_CP040530_1_2491) or (NZ_CP040530_1_1065 and NZ_CP040530_1_3873) or (NZ_CP040530_1_2491 and NZ_CP040530_1_3873) or (NZ_CP040530_1_1065 and NZ_CP040530_1_375 and NZ_CP040530_1_3873) or (NZ_CP040530_1_3019 and NZ_CP040530_1_375 and NZ_CP040530_1_3873) or (NZ_CP040530_1_1065 and NZ_CP040530_1_2491 and NZ_CP040530_1_375 and NZ_CP040530_1_3873)

8. Methylenetetrahydrofolate dehydrogenase (NADP), EC 1.5.1.5
   5,10-Methylenetetrahydrofolate + NADP+ <=> 5,10-Methenyltetrahydrofolate + NADPH  (cytosol)
   Genes: NZ_CP040530_1_4344

9. Tetrahydrofolate aminomethyltransferase, EC 2.1.2.10
   H2O + 5,10-Methenyltetrahydrofolate => 5-Formyltetrahydrofolate + H+  (cytosol)
   Genes: NZ_CP040530_1_3456

10. Aminomethyltransferase, EC 2.1.2.10
   5-Formyltetrahydrofolate + H+ => H2O + 5,10-Methenyltetrahydrofolate  (cytosol)
   Genes: NZ_CP040530_1_2491

11. 5 formethyltetrahydrofolate cyclo ligase, EC 6.3.3.2
   5-Formyltetrahydrofolate + ATP => ADP + 5,10-Methenyltetrahydrofolate + Phosphate  (cytosol)
   Genes: NZ_CP040530_1_2163

12. 5-Formyltetrahydrofolate, EC 2.1.2.5
   5-Formyltetrahydrofolate + L-Glutamate + H+ => 5,6,7,8-Tetrahydrofolate + N-Formyl-L-glutamate  (cytosol)
   Genes: NZ_CP040530_1_549

13. 5 10 methylenetetrahydrofolatereductase  NADPH, EC 1.5.1.20
   2 H+ + 5,10-Methylenetetrahydrofolate + NADPH => 5-Methyltetrahydrofolate + NADP+  (cytosol)
   Genes: NZ_CP040530_1_1716 or NZ_CP040530_1_4143

14. Glycolaldehyde dehydrogenase, EC 1.2.1.21
   Glycolaldehyde + H2O + NAD+ => Glycolate + 2 H+ + NADH  (cytosol)

15. 2-amino-4-hydroxy-6-hydroxymethyldihydropteridine diphosphokinase
   ATP + 2 Amino 4 hydroxy 6 hydroxymethyl 7 8 dihydropteridine => AMP + H+ + 2 Amino 4 hydroxy 6 hydroxymethyl 7 8 dihydropteridine diphosphate C7H8N5O8P2  (cytosol)
   Genes: NZ_CP040530_1_1096

16. Dihydropteroate synthase, EC 2.5.1.15
   4-Aminobenzoate + 2 Amino 4 hydroxy 6 hydroxymethyl 7 8 dihydropteridine diphosphate C7H8N5O8P2 => Dihydropteroate + Diphosphate  (cytosol)
   Genes: NZ_CP040530_1_1534

17. Dihydrofolate reductase
   7,8-Dihydrofolate + NADP+ <=> NADPH + Folate  (cytosol)
   Genes: NZ_CP040530_1_4793

18. Folate reductase, EC 1.5.1.3
   NADPH + Folate => 7,8-Dihydrofolate + NADP+  (cytosol)

Genes: NZ_CP040530_1_1595, NZ_CP040530_1_4793, NZ_CP040530_1_1534, NZ_CP040530_1_2491, NZ_CP040530_1_2163, NZ_CP040530_1_4114, NZ_CP040530_1_3455, NZ_CP040530_1_4344, NZ_CP040530_1_549, NZ_CP040530_1_375, NZ_CP040530_1_1065, NZ_CP040530_1_3873, NZ_CP040530_1_3019, NZ_CP040530_1_1096, NZ_CP040530_1_547, NZ_CP040530_1_1716, NZ_CP040530_1_4143, NZ_CP040530_1_3456